Citric acid cycle in Delftia acidovorans SPH-1
Subsystem of AGORA 1.03 Delftia acidovorans SPH-1, a genome-scale metabolic model of Delftia acidovorans SPH-1. It holds 22 reactions and 31 genes.

1. succinate dehyrdogenase (SUCD4)
   FADH2 + Ubiquinone-8 <=> FAD + Ubiquinol-8  (cytosol)
   Genes: (g.1274.peg.1107 and g.1274.peg.1904) or g.1274.peg.1839 or g.1274.peg.1679

2. 3-Carboxy-1-hydroxypropyl-ThPP:lipoamide (3CARLPDH)
   3-Carboxy-1-hydroxypropyl-ThPP + lipoamide <=> S-Succinyldihydrolipoamide + Thiamine diphosphate  (cytosol)
   Genes: g.1274.peg.2951

3. 2-oxoglutarate dehydrogenase (r0163c)
   2-Oxoglutarate + H+ + Thiamine diphosphate => 3-Carboxy-1-hydroxypropyl-ThPP + CO2  (cytosol)
   Genes: g.1274.peg.2951

4. Aconitase (ACONT), EC 4.2.1.3
   Citrate <=> Isocitrate  (cytosol)
   Genes: 398578.3.peg.2424 or 398578.3.peg.2432 or 398578.3.peg.4537

5. aconitase (half-reaction B, Isocitrate hydro-lyase) (ACONTb), EC 4.2.1.3
   cis-Aconitate + H2O <=> Isocitrate  (cytosol)
   Genes: g.1274.peg.1477 or ((g.1274.peg.1477 or g.1274.peg.1516) and (g.1274.peg.1516 or g.1274.peg.3924))

6. Isocitrate Dehydrogenase (NADP) (ICDHy)
   Isocitrate + NADP+ => 2-Oxoglutarate + CO2 + NADPH  (cytosol)
   Genes: 398578.3.peg.3630 or 398578.3.peg.3646

7. Isocitrate lyase (ICL), EC 4.1.3.1
   Isocitrate => glyoxylate + Succinate  (cytosol)
   Genes: 398578.3.peg.4599

8. succinate dehydrogenase (SUCD1), EC 1.3.5.1
   FAD + Succinate <=> FADH2 + Fumarate  (cytosol)
   Genes: g.1274.peg.1839 or g.1274.peg.1679 or (g.1274.peg.1107 and g.1274.peg.1904 and unknown gene)

9. fumarate reductase (FRD2)
   Fumarate + Menaquinol 8 => Menaquinone 8 + Succinate  (cytosol)
   Genes: 398578.3.peg.2415 and 398578.3.peg.2416 and 398578.3.peg.2417 and 398578.3.peg.2418

10. succinate dehydrogenase (irreversible) (menaquinone8) (SUCDimq)
   Menaquinone 8 + Succinate => Fumarate + Menaquinol 8  (cytosol)
   Genes: 398578.3.peg.2415 and 398578.3.peg.2416 and 398578.3.peg.2417 and 398578.3.peg.2418

11. fumarate reductase (FRD3), EC 1.3.99.1
   2-Demethylmenaquinol 8 + Fumarate => 2-Demethylmenaquinone 8 + Succinate  (cytosol)
   Genes: 398578.3.peg.2415 and 398578.3.peg.2416 and 398578.3.peg.2417 and 398578.3.peg.2418

12. succinate dehydrogenase (irreversible) (SUCDi)
   Ubiquinone-8 + Succinate => Fumarate + Ubiquinol-8  (cytosol)
   Genes: 398578.3.peg.2415 and 398578.3.peg.2416 and 398578.3.peg.2417 and 398578.3.peg.2418

13. fumarate reductase (FRD7)
   Fumarate + Ubiquinol-8 => Ubiquinone-8 + Succinate  (cytosol)

14. succinyl-CoA synthetase (ADP-forming) (SUCOAS), EC 6.2.1.5
   ATP + CoA + Succinate <=> ADP + phosphate + Succinyl-CoA  (cytosol)
   Genes: 398578.3.peg.867 or 398578.3.peg.868

15. succinyl-CoA:enzyme N6-(dihydrolipoyl)lysine S-succinyltransferase, irreversible (r0556ci)
   dihydrolipoamide + Succinyl-CoA => S-Succinyldihydrolipoamide + CoA  (cytosol)
   Genes: g.1274.peg.2800

16. Fumarase (FUM), EC 4.2.1.2
   Fumarate + H2O <=> (S)-malate(2-)  (cytosol)
   Genes: 398578.3.peg.1434 or 398578.3.peg.2645 or 398578.3.peg.2646

17. Malate Dehydrogenase (MDH), EC 1.1.1.299, 1.1.1.37
   (S)-malate(2-) + NAD+ <=> H+ + NADH + Oxaloacetate  (cytosol)
   Genes: 398578.3.peg.2420

18. citrate synthase (CS), EC 2.3.3.1, 2.3.3.16, 2.3.3.3
   Acetyl-CoA + H2O + Oxaloacetate => Citrate + CoA + H+  (cytosol)

19. aconitase (half-reaction A, Citrate hydro-lyase) (ACONTa), EC 4.2.1.3
   Citrate <=> cis-Aconitate + H2O  (cytosol)
   Genes: g.1274.peg.1477 or ((g.1274.peg.1516 or g.1274.peg.1477) and (g.1274.peg.1516 or g.1274.peg.3924))

20. Citrate Lyase (CITL), EC 4.1.3.6
   Citrate => acetate + Oxaloacetate  (cytosol)
   Genes: g.1274.peg.1354 or g.1274.peg.2904 or g.1274.peg.1029

21. ITP oxaloacetate carboxy lyase adding ITP phosphoenolpyruvate forming, irreversible (OAACLi)
   ITP(3-) + Oxaloacetate => CO2 + IDP(3-) + Phosphoenolpyruvate  (cytosol)
   Genes: g.1274.peg.4206

22. Oxaloacetate synthase, reversible (OAASr)
   Citrate + CoA + H+ <=> Acetyl-CoA + H2O + Oxaloacetate  (cytosol)
   Genes: 398578.3.peg.2413 or 398578.3.peg.4890